Prevotella_sp._TF2-5_[PrespTF25_FD]-draft (thh32/MiMiC2): TCA cycle V (2-oxoglutarate synthase)
Organism: Prevotella sp.
4 reactions and 2 genes.

reaction | equation | compartment | EC | gene rule | PMID
fumarate reductase | Fumarate + Menaquinol 8 → Succinate + Menaquinone 8 | cytosol | 1.3.5.4 | scaffold00003_159390_157828 and scaffold00014_27256_25292 | -
succinate dehydrogenase (menaquinol 7:0 proton) | Fumarate [cytosol] + mql7 [extracellular space] ⇌ Succinate [cytosol] + Menaquinone 7 [extracellular space] | several | 1.3.5.4 | scaffold00003_159390_157828 and scaffold00014_27256_25292 | -
fumarate reductase | Fumarate + 2-Demethylmenaquinol 8 → Succinate + 2-Demethylmenaquinone 8 | cytosol | 1.3.5.4 | scaffold00003_159390_157828 and scaffold00014_27256_25292 | -
succinate dehydrogenase (methylmenaquinol 7: 0proton) | Fumarate [cytosol] + methymenaquinol 7 [extracellular space] → Succinate [cytosol] + methylmenaquinone 7 [extracellular space] | several | 1.3.5.4 | scaffold00003_159390_157828 and scaffold00014_27256_25292 | -